A KEGG organism pathway
Organism: Corynebacterium pseudotuberculosis CIP 52.97 (Prokaryotes > Bacteria > Actinomycetota > Corynebacterium)
The steps and any description are KEGG's general ones. This genome's genes are matched to them by orthology.

## Reaction sequence 1 (genes listed for only part of it)
Step 1: Triacylglycerol => 1,2-Diacyl-sn-glycerol. Triacylglycerol + H2O <=> 1,2-Diacyl-sn-glycerol + Fatty acid (R02250, EC 3.1.1.3). Catalysed by triacylglycerol lipase: CPCIP5297_00405, CPCIP5297_09025.
Step 2: 1,2-Diacyl-sn-glycerol => 1-Acylglycerol. 1,2-Diacyl-sn-glycerol + H2O <=> 1-Acylglycerol + Fatty acid (R02687, EC 3.1.1.3). Catalysed by triacylglycerol lipase: CPCIP5297_00405, CPCIP5297_09025.
Step 3: 1-Acylglycerol => Glycerol. Reaction R01351. No gene is listed for this step.

## Further reactions
  1-Acyl-sn-glycerol 3-phosphate => Phosphatidate. Phosphatidate + CoA <=> 1-Acyl-sn-glycerol 3-phosphate + Acyl-CoA (R02241, EC 2.3.1.51). Catalysed by 1-acyl-sn-glycerol-3-phosphate acyltransferase: CPCIP5297_07315.
  1,2-Diacyl-sn-glycerol => Triacylglycerol. Triacylglycerol + CoA <=> 1,2-Diacyl-sn-glycerol + Acyl-CoA (R02251, EC 2.3.1.20). Catalysed by diacylglycerol O-acyltransferase / trehalose O-mycolyltransferase / mycolyltransferase Ag85: CPCIP5297_09050, CPCIP5297_10120.
  sn-Glycerol 3-phosphate => Glycerol. sn-Glycerol 3-phosphate + H2O <=> Glycerol + Orthophosphate (R00841, EC 3.1.3.21). Catalysed by glycerol-1-phosphatase: CPCIP5297_05035.
  Glycerol => sn-Glycerol 3-phosphate. ATP + Glycerol <=> ADP + sn-Glycerol 3-phosphate (R00847, EC 2.7.1.30). Catalysed by glycerol kinase: glpK (CPCIP5297_00530).
  Glycerone => Glycerone phosphate. Phosphoenolpyruvate + Glycerone <=> Pyruvate + Glycerone phosphate (R01012, EC 2.7.1.121). Catalysed by phosphoenolpyruvate---glycerone phosphotransferase subunit DhaK: dhaK (CPCIP5297_05515); phosphoenolpyruvate---glycerone phosphotransferase subunit DhaL: dhaL (CPCIP5297_05510); phosphoenolpyruvate---glycerone phosphotransferase subunit DhaM: CPCIP5297_05505.
  D-Glycerate => 2-Phospho-D-glycerate. D-Glycerate + ATP <=> 2-Phospho-D-glycerate + ADP (R08572, EC 2.7.1.165). Catalysed by glycerate 2-kinase: CPCIP5297_06950.

This pathway is Glycerolipid metabolism - Corynebacterium pseudotuberculosis CIP 52.97.
KEGG pathway coi00561
Class: Metabolism > Lipid metabolism
